HOT1A3_Union_nogap_model_SEED_model (wosnat/HOT1A3-model): Phenylalanine metabolism
Organism: an organism or community that the file does not name
21 reactions and 45 genes.
The model file names no subsystems; reactions are grouped by the subsystem or pathway that their identifiers have in BiGG, VMH, KEGG or MetaCyc, so a group may be only a fragment of its pathway.

1. 2E 3 cis 5 6 dihydroxycyclohexa 1 3 dien 1 ylprop 2 enoate NAD plus oxidoreductase (rxn04600_c0), EC 1.3.1.87
   NAD + cis-3-(3-Carboxyethenyl)-3,5-cyclohexadiene-1,2-diol ⇌ NADH + H+ + 2,3-dihydroxicinnamic acid  (cytosol_0)
   Genes: ACZ81_RS13285 or ACZ81_RS14245

2. L Phenylalanine tetrahydrobiopterin oxygen oxidoreductase 4 hydroxylating (rxn01315_c0), EC 1.14.16.1
   O2 + L-Phenylalanine + Tetrahydrobiopterin → H2O + L-Tyrosine + Dihydrobiopterin  (cytosol_0)
   Genes: ACZ81_RS05480 or ACZ81_RS08725

3. L phenylalanine carboxy lyase phenylethylamine forming (rxn00497_c0), EC 4.1.1.28, 4.1.1.53
   L-Phenylalanine + H+ → CO2 + Phenethylamine  (cytosol_0)
   Genes: ACZ81_RS16725

4. 3 cis 5 6 dihydroxycyclohexa 1 3 dien 1 ylpropanoate NAD plus oxidoreductase (rxn04599_c0), EC 1.3.1.87
   NAD + cis-3-(3-carboxyethyl)-3,5-cyclohexadiene-1,2-diol ⇌ NADH + H+ + 2,3-Dihydroxyphenylpropanoate  (cytosol_0)
   Genes: ACZ81_RS13285 or ACZ81_RS14245

5. D-Phenylalanine:2-oxoglutarate aminotransferase (rxn01156_c0), EC 2.6.1.21
   2-Oxoglutarate + D-Phenylalanine ⇌ Phenylpyruvate + D-Glutamate  (cytosol_0)
   Genes: ACZ81_RS11185

6. Phenylpyruvate:oxygen oxidoreductase (hydroxylating,decarboxylating) (rxn00999_c0), EC 1.13.11.27
   O2 + Phenylpyruvate → CO2 + 2-Hydroxyphenylacetate  (cytosol_0)
   Genes: ACZ81_RS07490

7. L-Phenylalanine:2-oxoglutarate aminotransferase (rxn00493_c0), EC 2.6.1.1, 2.6.1.5, 2.6.1.57
   2-Oxoglutarate + L-Phenylalanine ⇌ L-Glutamate + Phenylpyruvate  (cytosol_0)
   Genes: ACZ81_RS16165 or ACZ81_RS12715 or ACZ81_RS11065 or ACZ81_RS11420

8. Phenylethylalcohol:NAD+ oxidoreductase (rxn01902_c0), EC 1.1.1.1, 1.1.1.90
   NAD + 2-phenylethanol ⇌ NADH + H+ + alpha-Tolualdehyde  (cytosol_0)
   Genes: ACZ81_RS15785 or ACZ81_RS11285 or ACZ81_RS02770

9. Phenylacetaldehyde:NAD+ oxidoreductase (rxn01840_c0), EC 1.2.1.39, 1.2.1.5
   H2O + NAD + alpha-Tolualdehyde ⇌ NADH + H+ + PACT  (cytosol_0)
   Genes: ACZ81_RS09465

10. 2-phenylacetamide amidohydrolase (rxn01843_c0), EC 3.5.1.4
   H2O + H+ + 2-Phenylacetamide ⇌ NH3 + PACT  (cytosol_0)
   Genes: ACZ81_RS07900 or ACZ81_RS19175

11. L-Phenylalanine:oxygen 2-oxidoreductase (decarboxylating) (rxn00489_c0), EC 1.11.1.21, 1.11.1.7, 1.13.12.9
   O2 + L-Phenylalanine → H2O + CO2 + 2-Phenylacetamide  (cytosol_0)
   Genes: ACZ81_RS16130

12. S Adenosyl L methionine D cathine N methyltransferase (rxn12110_c0), EC 2.1.1.-
   S-Adenosyl-L-methionine + Cathine ⇌ S-Adenosyl-homocysteine + H+ + (+)-Pseudoephedrine  (cytosol_0)
   Genes: ACZ81_RS08365 or ACZ81_RS13490

13. S Adenosyl L methionine norephedrine N methyltransferase (rxn12112_c0), EC 2.1.1.-
   S-Adenosyl-L-methionine + Norephedrine ⇌ S-Adenosyl-homocysteine + H+ + Ephedrine  (cytosol_0)
   Genes: ACZ81_RS08365 or ACZ81_RS13490

14. L phenylalanine ammonia lyase trans cinnamate forming (rxn00495_c0), EC 4.3.1.24, 4.3.1.25, 4.3.1.5
   L-Phenylalanine ⇌ NH3 + (E)-Cinnamate  (cytosol_0)
   Genes: ACZ81_RS04175

15. Phenylpropanoate:NAD+ delta2-oxidoreductase (rxn01610_c0), EC 1.3.1.31
   NADH + H+ + (E)-Cinnamate ⇌ NAD + Phenylpropanoate  (cytosol_0)
   Genes: ACZ81_RS12485 or ACZ81_RS09075 or ACZ81_RS15435 or ACZ81_RS10730 or ACZ81_RS14965

16. 2-oxopent-4-enoate hydratase (rxn01893_c0), EC 4.2.1.80
   H2O + Oxopent-4-enoate → 4-Hydroxy-2-oxovalerate  (cytosol_0)
   Genes: ACZ81_RS16105

17. 3-oxo-5,6-dehydrosuberyl-CoA thiolase (rxn16680_c0), EC 2.3.1.16
   CoA + (5Z)-7-carboxy-3-oxohept-5-enoyl-CoA ⇌ Acetyl-CoA + 5-Carboxy-2-pentenoyl-CoA  (cytosol_0)
   Genes: ACZ81_RS02645 or ACZ81_RS06155 or ACZ81_RS08655 or ACZ81_RS08280

18. Succinyl-CoA:acetyl-CoA C-acyltransferase (rxn00598_c0), EC 2.3.1.-, 2.3.1.16, 2.3.1.174
   Acetyl-CoA + 5 H+ + Succinyl-CoA → CoA + 3-Oxoadipyl-CoA  (cytosol_0)
   Genes: ACZ81_RS10455 or ACZ81_RS02645 or ACZ81_RS05590 or ACZ81_RS08280 or ACZ81_RS13925 or ACZ81_RS05380 or ACZ81_RS04785 or ACZ81_RS13790 or ACZ81_RS06155 or ACZ81_RS08655

19. (S)-3-hydroxyacyl-CoA:NAD+ oxidoreductase (rxn04750_c0), EC 1.1.1.157, 1.1.1.35
   NAD + 4 H+ + (3S)-3-Hydroxyadipyl-CoA ⇌ NADH + 3-Oxoadipyl-CoA  (cytosol_0)
   Genes: ACZ81_RS06160 or ACZ81_RS02650 or ACZ81_RS09365 or ACZ81_RS08650

20. (3S)-3-hydroxyacyl-CoA hydro-lyase (rxn04751_c0), EC 4.2.1.17
   H2O + 5-Carboxy-2-pentenoyl-CoA ⇌ H+ + (3S)-3-Hydroxyadipyl-CoA  (cytosol_0)
   Genes: ACZ81_RS12490 or ACZ81_RS06160 or ACZ81_RS02650 or ACZ81_RS08710 or ACZ81_RS14040

21. phenylacetyl CoA oxygen oxidoreductase 1 2 epoxidizing (rxn16679_c0), EC 1.14.13.149
   NADPH + O2 + H+ + Phenylacetyl-CoA → H2O + NADP + 2-(1,2-Epoxy-1,2-dihydrophenyl)acetyl-CoA  (cytosol_0)
   Genes: ACZ81_RS20510

Genes: ACZ81_RS13285, ACZ81_RS14245, ACZ81_RS07900, ACZ81_RS19175, ACZ81_RS07490, ACZ81_RS05480, ACZ81_RS08725, ACZ81_RS12485, ACZ81_RS09075, ACZ81_RS15435, ACZ81_RS10730, ACZ81_RS14965, ACZ81_RS16725, ACZ81_RS06160, ACZ81_RS02650, ACZ81_RS09365, ACZ81_RS08650, ACZ81_RS11185, ACZ81_RS15785, ACZ81_RS11285, ACZ81_RS02770, ACZ81_RS09465, ACZ81_RS16130, ACZ81_RS08365, ACZ81_RS13490, ACZ81_RS04175, ACZ81_RS16105, ACZ81_RS10455, ACZ81_RS02645, ACZ81_RS05590, ACZ81_RS08280, ACZ81_RS13925, ACZ81_RS05380, ACZ81_RS04785, ACZ81_RS13790, ACZ81_RS06155, ACZ81_RS08655, ACZ81_RS12490, ACZ81_RS08710, ACZ81_RS14040, ACZ81_RS16165, ACZ81_RS12715, ACZ81_RS11065, ACZ81_RS11420, ACZ81_RS20510